One subsystem of Path2Models BMID000000142118, a genome-scale metabolic model of Sinorhizobium meliloti GR4: 21 reactions and 21 genes.
The model assigns no subsystems; reactions are grouped by the KEGG pathway of their KEGG reaction, so a group may be only a fragment of its pathway. Arrows are two-way because the pipeline did not curate directions.

1. alpha-D-Glucose 1-phosphate 1,6-phosphomutase, EC 5.4.2.10, 5.4.2.2, 5.4.2.5, 5.4.2.6, 5.4.2.8
   alpha-D-glucose 6-phosphate(2-) <-> alpha-D-glucose 1-phosphate(2-)  (intracellular)
   Genes: C770_GR4Chr2974 or C770_RS30265 [C770_GR4pD0912]

2. UTP:alpha-D-glucose-1-phosphate uridylyltransferase, EC 2.7.7.9
   H(+) + diphosphate(3-) + UDP-D-glucose(2-) <-> H(+) + UTP (3-) + alpha-D-glucose 1-phosphate(2-)  (intracellular)
   Genes: C770_GR4Chr2934 or C770_RS28215 [C770_GR4pD0502]

3. ATP:alpha-D-glucose 6-phosphotransferase, EC 2.7.1.1, 2.7.1.2
   H(+) + alpha-D-glucose 6-phosphate(2-) + ADP <-> ATP + alpha-D-glucose  (intracellular)
   Genes: C770_GR4Chr0165

4. alpha-D-Glucose 6-phosphate phosphohydrolase, EC 3.1.3.9
   H2O + alpha-D-glucose 6-phosphate(2-) <-> phosphate + alpha-D-glucose  (intracellular)
   Genes: C770_GR4Chr0165

5. D-tagatose 1,6-bisphosphate D-glyceraldehyde-3-phosphate-lyase (glycerone-phosphate-forming), EC 4.1.2.40
   D-tagatose 1,6-bisphosphate <-> D-glyceraldehyde 3-phosphate + glycerone phosphate  (intracellular)
   Genes: C770_RS28885 [C770_GR4pD0633]

6. 2-dehydro-3-deoxy-D-galactonate-6-phosphate D-glyceraldehyde-3-phosphate-lyase (pyruvate-forming), EC 4.1.2.21
   pyruvate + D-glyceraldehyde 3-phosphate <-> 6-phosphonato-2-dehydro-3-deoxy-D-galactate(3-)  (intracellular)
   Genes: C770_GR4Chr0821

7. ATP:2-dehydro-3-deoxy-galactonokinase, EC 2.7.1.58
   H(+) + ADP + 6-phosphonato-2-dehydro-3-deoxy-D-galactate(3-) <-> 2-dehydro-3-deoxy-D-galactonate + ATP  (intracellular)
   Genes: C770_GR4Chr0822 or C770_RS24160 [C770_GR4pC1117]

8. D-Galactonate hydro-lyase, EC 4.2.1.6
   D-galactonate <-> 2-dehydro-3-deoxy-D-galactonate + H2O  (intracellular)
   Genes: C770_RS24150 [C770_GR4pC1115] or C770_RS31240 [C770_GR4pD1107]

9. Raffinose galactohydrolase, EC 3.2.1.22
   H2O + raffinose <-> sucrose + D-galactopyranose  (intracellular)
   Genes: C770_RS26030 [C770_GR4pD0055] or C770_RS26055 [C770_GR4pD0060]

10. R03634, EC 3.2.1.22
   raffinose + D-galactopyranose <-> stachyose + H2O  (intracellular)
   Genes: C770_RS26030 [C770_GR4pD0055] or C770_RS26055 [C770_GR4pD0060]

11. R05549, EC 3.2.1.22
   melibiose + D-galactopyranose <-> manninotriose + H2O  (intracellular)
   Genes: C770_RS26030 [C770_GR4pD0055] or C770_RS26055 [C770_GR4pD0060]

12. Galactosylglycerol galactohydrolase, EC 3.2.1.22
   H2O + 3-beta-D-galactosyl-sn-glycerol <-> alditol + D-galactopyranose  (intracellular)
   Genes: C770_RS26030 [C770_GR4pD0055] or C770_RS26055 [C770_GR4pD0060]

13. Epimelibiose galactohydrolase, EC 3.2.1.22
   H2O + Epimelibiose <-> D-mannopyranose + D-galactopyranose  (intracellular)
   Genes: C770_RS26030 [C770_GR4pD0055] or C770_RS26055 [C770_GR4pD0060]

14. Melibiitol galactohydrolase, EC 3.2.1.22
   H2O + 1-O-β-D-glucopyranosyl-D-mannitol <-> D-glucitol + D-galactopyranose  (intracellular)
   Genes: C770_RS26030 [C770_GR4pD0055] or C770_RS26055 [C770_GR4pD0060]

15. 3-O-alpha-D-Galactosyl-1D-myo-inositol galactohydrolase, EC 3.2.1.22
   H2O + alpha-D-galactosyl-(1->3)-1D-myo-inositol <-> myo-inositol + D-galactopyranose  (intracellular)
   Genes: C770_RS26030 [C770_GR4pD0055] or C770_RS26055 [C770_GR4pD0060]

16. D-Galactose:NAD+ 1-oxidoreductase, EC 1.1.1.48
   H(+) + NADH(2-) + D-galactono-1,4-lactone <-> NAD(+) + D-galactopyranose  (intracellular)
   Genes: C770_GR4Chr1167

17. D-Galactose:NADP+ 1-oxidoreductase, EC 1.1.1.120, 1.1.1.48
   H(+) + D-galactono-1,4-lactone + NADPH <-> NADP(+) + D-galactopyranose  (intracellular)
   Genes: C770_GR4Chr1167

18. Galactan galactohydrolase, EC 3.2.1.23
   H2O + galactan <-> galactan + D-galactopyranose  (intracellular)
   Genes: C770_RS28175 [C770_GR4pD0496]

19. melibiose galactohydrolase, EC 3.2.1.20, 3.2.1.22
   melibiose + H2O <-> D-glucopyranose + D-galactopyranose  (intracellular)
   Genes: C770_RS26030 [C770_GR4pD0055] or C770_RS26055 [C770_GR4pD0060]

20. sucrose glucohydrolase, EC 3.2.1.10, 3.2.1.20, 3.2.1.26, 3.2.1.48
   sucrose + H2O <-> beta-D-fructofuranose + D-glucopyranose  (intracellular)
   Genes: C770_GR4Chr0687 or C770_GR4Chr2509

21. UDP-glucose 4-epimerase, EC 5.1.3.2
   UDP-D-glucose(2-) <-> UDP-alpha-D-galactose  (intracellular)
   Genes: C770_GR4Chr0552 or C770_RS28310 [C770_GR4pD0520] or C770_RS31490 [C770_GR4pD1156] or C770_RS32480 [C770_GR4pD1352]

Subsystem: Galactose metabolism